TcruziCLBrener (maureencarey/paradigm): Fatty Acid Metabolism
Organism: an organism or community that the file does not name
4 reactions and 2 genes.
The model file names no subsystems; reactions are grouped by the subsystem or pathway that their identifiers have in BiGG, VMH, KEGG or MetaCyc, so a group may be only a fragment of its pathway.

1. Coniferonic acid:CoA ligase (AMP-forming)
   ATP + Coniferonic acid (18:4(5Z,9Z,12Z,15Z)) + Coenzyme A → AMP + Coniferonyl-coa + H+ + Diphosphate  (cytosol)
   Genes: TcCLB.494675.10:mRNA-p1 or TcCLB.506261.10:mRNA-p1
   MetaNetX MNXR96442

2. Fatty acid  CoA ligase  tetradecenoate, EC 6.2.1.3
   ATP + Coenzyme A + Tetradecenoate (n-C14:1) → AMP + Diphosphate + Tetradecenoyl-CoA (n-C14:1CoA)  (cytosol)
   Genes: TcCLB.506261.10:mRNA-p1
   MetaNetX MNXR99148

3. Pinolenic acid:CoA ligase (AMP-forming)
   ATP + Coenzyme A + Pinolenic acid (18:3(5Z,9Z,12Z)) → AMP + Pinolenyl-coa + Diphosphate  (cytosol)
   Genes: TcCLB.494675.10:mRNA-p1 or TcCLB.506261.10:mRNA-p1
   MetaNetX MNXR102318

4. Long-Chain-Fatty-Acid Coenzyme A Ligase
   ATP + Coenzyme A + Dodecanoate (n-C12:0) → AMP + Dodecanoyl-CoA (n-C12:0CoA) + Diphosphate  (cytosol)